One subsystem of output_pathwaytools_sf301 (PaulineGHG/aucomana), a genome-scale metabolic model of an organism or community that the file does not name: 5 reactions and 5 genes.

1. carbamoyl-phosphate synthase large subunit
   2 ATP + hydrogencarbonate + L-glutamine + H2O => L-glutamate + carbamoyl phosphate + 2 ADP + phosphate + 2 H+  (cytosol)
   Genes: SF0030

2. ornithine carbamoyltransferase 1
   L-ornithine + carbamoyl phosphate <=> H+ + L-citrulline + phosphate  (cytosol)
   Genes: SF4235

3. argininosuccinate synthetase
   L-aspartate + ATP + L-citrulline => H+ + L-arginino-succinate + diphosphate + AMP  (cytosol)
   Genes: SF3213

4. argininosuccinate lyase
   L-arginino-succinate <=> fumarate + L-arginine  (cytosol)
   Genes: SF4037

5. acetylglutamate kinase
   ATP + an [amino-group carrier protein]-C-terminal-γ-(L-glutamyl)-L-glutamate => ADP + an [amino-group carrier protein]-C-terminal-γ-(5-phospho-L-glutamyl)-L-glutamate  (cytosol)
   Genes: SF4036

Genes: SF4037, SF3213, SF0030, SF4235, SF4036

Subsystem: L-arginine biosynthesis IV (archaebacteria)